Vitamin B6 metabolism - Aeromonas veronii TH0426
KEGG pathway avo00750
Organism: Aeromonas veronii TH0426 (Prokaryotes > Bacteria > other Gammaproteobacteria > Aeromonas)
Genes are placed on KEGG's reference pathway by orthology. The organism may not use every step.
Class: Metabolism > Metabolism of cofactors and vitamins

## Pyridoxal phosphate biosynthesis, erythrose-4P => pyridoxal-P (module M00124, complete in this genome)
1) D-Erythrose 4-phosphate <=> 4-Phospho-D-erythronate. D-Erythrose 4-phosphate + NAD+ + H2O <=> 4-Phospho-D-erythronate + NADH + H+ (R01825, EC 1.2.1.72). Catalysed by D-erythrose 4-phosphate dehydrogenase: gapA (AMS64_05375).
2) 4-Phospho-D-erythronate <=> 2-Oxo-3-hydroxy-4-phosphobutanoate. 4-Phospho-D-erythronate + NAD+ <=> 2-Oxo-3-hydroxy-4-phosphobutanoate + NADH + H+ (R04210, EC 1.1.1.290). Catalysed by erythronate-4-phosphate dehydrogenase: AMS64_11540.
3) 2-Oxo-3-hydroxy-4-phosphobutanoate <=> O-Phospho-4-hydroxy-L-threonine. O-Phospho-4-hydroxy-L-threonine + 2-Oxoglutarate <=> 2-Oxo-3-hydroxy-4-phosphobutanoate + L-Glutamate (R05085, EC 2.6.1.52). Catalysed by phosphoserine aminotransferase: AMS64_11025.
4) O-Phospho-4-hydroxy-L-threonine => 2-Amino-3-oxo-4-phosphonooxybutyrate. O-Phospho-4-hydroxy-L-threonine + NAD+ <=> 2-Amino-3-oxo-4-phosphonooxybutyrate + NADH + H+ (R05681, EC 1.1.1.262). Catalysed by 4-hydroxythreonine-4-phosphate dehydrogenase: AMS64_19330.
5) 2-Amino-3-oxo-4-phosphonooxybutyrate => 3-Amino-2-oxopropyl phosphate. 2-Amino-3-oxo-4-phosphonooxybutyrate <=> 3-Amino-2-oxopropyl phosphate + CO2 (R07406, EC 1.1.1.262). Catalysed by 4-hydroxythreonine-4-phosphate dehydrogenase: AMS64_19330.
6) 3-Amino-2-oxopropyl phosphate => Pyridoxine phosphate. 3-Amino-2-oxopropyl phosphate + 1-Deoxy-D-xylulose 5-phosphate <=> Pyridoxine phosphate + Orthophosphate + 2 H2O (R05838, EC 2.6.99.2). Catalysed by pyridoxine 5-phosphate synthase: AMS64_05500.
7) Pyridoxine phosphate => Pyridoxal phosphate. Pyridoxine phosphate + Oxygen <=> Hydrogen peroxide + Pyridoxal phosphate (R00278, EC 1.4.3.5). Catalysed by pyridoxamine 5'-phosphate oxidase: AMS64_07550.

## Further reactions
O-Phospho-4-hydroxy-L-threonine => 4-Hydroxy-L-threonine. O-Phospho-4-hydroxy-L-threonine + H2O <=> 4-Hydroxy-L-threonine + Orthophosphate (R05086, EC 4.2.3.1). Catalysed by threonine synthase: AMS64_16815.
Pyridoxal => Pyridoxal phosphate. ATP + Pyridoxal <=> ADP + Pyridoxal phosphate (R00174, EC 2.7.1.35). Catalysed by pyridoxine kinase: AMS64_08205, AMS64_17755.
Pyridoxine <=> Pyridoxal. Pyridoxine + Oxygen <=> Pyridoxal + Hydrogen peroxide (R01711, EC 1.4.3.5). Catalysed by pyridoxamine 5'-phosphate oxidase: AMS64_07550.
Pyridoxine => Pyridoxine phosphate. ATP + Pyridoxine <=> ADP + Pyridoxine phosphate (R01909, EC 2.7.1.35). Catalysed by pyridoxine kinase: AMS64_08205, AMS64_17755.
Pyridoxamine phosphate => Pyridoxal phosphate. Pyridoxamine phosphate + H2O + Oxygen <=> Pyridoxal phosphate + Ammonia + Hydrogen peroxide (R00277, EC 1.4.3.5). Catalysed by pyridoxamine 5'-phosphate oxidase: AMS64_07550.
Pyridoxamine <=> Pyridoxal. Pyridoxamine + H2O + Oxygen <=> Pyridoxal + Ammonia + Hydrogen peroxide (R01710, EC 1.4.3.5). Catalysed by pyridoxamine 5'-phosphate oxidase: AMS64_07550.
Pyridoxamine => Pyridoxamine phosphate. ATP + Pyridoxamine <=> ADP + Pyridoxamine phosphate (R02493, EC 2.7.1.35). Catalysed by pyridoxine kinase: AMS64_08205, AMS64_17755.

## Modules complete in this genome
Pyridoxal phosphate biosynthesis, erythrose-4P => pyridoxal-P (M00124)
